Sulfur metabolism in an organism or community that the file does not name
Subsystem of v7_tac125_gg_growth_bounds (mdziurzynski/tac125_to_pytfa), a genome-scale metabolic model of an organism or community that the file does not name. It holds 3 reactions and 4 genes.
The model file names no subsystems; reactions are grouped by the subsystem or pathway that their identifiers have in BiGG, VMH, KEGG or MetaCyc, so a group may be only a fragment of its pathway.

1. adenosine 3',5'-bisphosphate,sulfite:oxidized-thioredoxin oxidoreductase (rxn05239), EC 1.8.4.8
   3-phosphoadenylylsulfate + trdrd => Adenosine 3-5-bisphosphate + Sulfite + trdox  (cytosol)
   Genes: PSHA_RS00795

2. thiosulfate:cyanide sulfurtranserase (rxn01416), EC 2.8.1.1
   HCN + H2S2O3 <=> Sulfite + Thiocyanate  (cytosol)
   Genes: PSHA_RS11415

3. hydrogen-sulfide:NADP+ oxidoreductase (rxn00623), EC 1.8.2.2
   3 H2O + 3 NADP + H2S <=> 3 NADPH + 4 H+ + Sulfite  (cytosol)
   Genes: PSHA_RS00790 and PSHA_RS00785

Genes: PSHA_RS00795, PSHA_RS11415, PSHA_RS00790, PSHA_RS00785